C_symbiosum (DriesClose/Validation-PaRMMoSaHN): D-galactosamine and N-acetyl-D-galactosamine degradation
Organism: an organism or community that the file does not name
5 reactions and 8 genes.

1. N-Acetyl-D-glucosamine-6-phosphate amidohydrolase, EC 3.5.1.25, 3.5.1.80
   H2O + N-Acetyl-D-glucosamine 6-phosphate => Acetate + D-Glucosamine phosphate  (cytosol)
   Genes: NOEMGP_12120

2. N-Acetyl-D-galactosamine 6-phosphate amidohydrolase, EC 3.5.1.25, 3.5.1.80
   H2O + N-Acetyl-D-galactosamine 6-phosphate <=> Acetate + D-Galactosamine 6-phosphate  (cytosol)
   Genes: NOEMGP_12120

3. rxn11877, EC 5.3.1.-
   H2O + D-Galactosamine 6-phosphate => H+ + NH3 + D-Tagatose 6-phosphate  (cytosol)
   Genes: NOEMGP_12120

4. ATP:D-tagatose-6-phosphate 1-phosphotransferase, EC 2.7.1.11
   ATP + D-Tagatose 6-phosphate => H+ + ADP + D-Tagatose 1,6-biphosphate  (cytosol)
   Genes: NOEMGP_07300 or NOEMGP_12630 or NOEMGP_18635

5. D-tagatose 1,6-bisphosphate D-glyceraldehyde-3-phosphate-lyase (glycerone-phosphate-forming), EC 4.1.2.40
   D-Tagatose 1,6-biphosphate <=> Glycerone-phosphate + Glyceraldehyde3-phosphate  (cytosol)
   Genes: NOEMGP_06380 or NOEMGP_07955 or NOEMGP_08645 or NOEMGP_14735

Genes: NOEMGP_06380, NOEMGP_07955, NOEMGP_08645, NOEMGP_14735, NOEMGP_12120, NOEMGP_07300, NOEMGP_12630, NOEMGP_18635